Sphingolipid metabolism in Gardnerella vaginalis JCP8066
Subsystem of 1261064.4 (emmamglass/bacterialvaginosis_interactions), a genome-scale metabolic model of Gardnerella vaginalis JCP8066. It holds 5 reactions and 3 genes.
The model file names no subsystems; reactions are grouped by the subsystem or pathway that their identifiers have in BiGG, VMH, KEGG or MetaCyc, so a group may be only a fragment of its pathway.
The model names genes by KEGG entries, such as vir:X953_15095. These are probably homologs, not this organism's own genes.

- Sulfatide + H2O <-> Sulfate + H+ + Cerebroside in the cytosol. Sulfatide sulfohydrolase (EC 3.1.6.1, 3.1.6.8), encoded by vir:X953_15095.
- Cerebroside + 5-acetamido-3,5-dideoxy-D-glycero-beta-D-galacto-non-2-ulopyranosonate <-> GM4 + H2O in the cytosol. Acylneuraminyl hydrolase (EC 3.2.1.18), encoded by bbi:BBIF_1734 or gvh:HMPREF9231_0063.
- Sphinganine + NADP <-> 3-Dehydrosphinganine + NADPH + H+ in the cytosol. D-3-Oxosphinganine Reductase (EC 1.1.1.102), no gene assigned.
- L-Serine + H+ + Palmitoyl-CoA <-> 3-Dehydrosphinganine + CoA + CO2 in the cytosol. Palmitoyl-CoA:L-serine C-palmitoyltransferase (decarboxylating) (EC 2.3.1.50), no gene assigned.
- Sphinganine + ATP <-> ADP + H+ + Sphinganine 1-phosphate in the cytosol. ATP:sphinganine 1-phosphotransferase (EC 2.7.1.91), no gene assigned.